Beta-alanine metabolism in Sarcina nov ERR2221284
Subsystem of AGORA2 Sarcina nov ERR2221284, a genome-scale metabolic model of Sarcina nov ERR2221284, version 2.01. It holds 4 reactions and 2 genes.

- 4-Aminobutanal + Water + Nicotinamide adenine dinucleotide => 4-Aminobutanoate + 2 proton + Nicotinamide adenine dinucleotide - reduced in the cytosol. Aminobutyraldehyde Dehydrogenase (EC 1.2.1.-, 1.2.1.19, 1.2.1.3), encoded by ERR2221284.contigs.RAST.CDS.2044.
- 4-Aminobutanal + Water + Nicotinamide adenine dinucleotide phosphate <=> 4-Aminobutanoate + 2 proton + Nicotinamide adenine dinucleotide phosphate - reduced in the cytosol. 4-Aminobutyraldehyde:nad[c]+ oxidoreductase (EC 1.2.1.3), encoded by ERR2221284.contigs.RAST.CDS.2044.
- L-aspartate + proton => beta-alanine + Carbon dioxide in the cytosol. Aspartate 1-Decarboxylase (EC 4.1.1.11, 4.1.1.15), encoded by ERR2221284.contigs.RAST.CDS.675.
- beta-Aminopropion aldehyde + Water + Nicotinamide adenine dinucleotide => beta-alanine + 2 proton + Nicotinamide adenine dinucleotide - reduced in the cytosol. Beta-Aminopropion Aldehyde:NAD+ Oxidoreductase, encoded by ERR2221284.contigs.RAST.CDS.2044.